Aminoacyl-tRNA biosynthesis in Homo sapiens
Subsystem of blankName (saracardoso/Metabolic_Models), a genome-scale metabolic model of Homo sapiens. It holds 20 reactions and 20 genes.

1. MAR05130, EC 6.1.1.1
   ATP + tRNA(tyr) + tyrosine -> AMP + L-tyrosyl-tRNA(tyr) + PPi  (cytosol)
   Genes: YARS1
   KEGG R02918; MetaNetX MNXR105001

2. MAR05131, EC 6.1.1.7
   alanine + ATP + tRNA(ala) -> AMP + L-alanyl-tRNA(ala) + PPi  (cytosol)
   Genes: AARS1
   KEGG R03038; MetaNetX MNXR107903

3. MAR05132, EC 6.1.1.19
   arginine + ATP + tRNA(arg) -> AMP + L-arginyl-tRNA(arg) + PPi  (cytosol)
   Genes: RARS1
   KEGG R03646; MetaNetX MNXR95950

4. MAR05133, EC 6.1.1.22
   asparagine + ATP + tRNA(asn) -> AMP + L-asparaginyl-tRNA(asn) + PPi  (cytosol)
   Genes: NARS1
   KEGG R03648; MetaNetX MNXR96064

5. MAR05134, EC 6.1.1.12
   aspartate + ATP + tRNA(asp) -> AMP + L-aspartyl-tRNA(asp) + PPi  (cytosol)
   Genes: DARS1
   KEGG R05577; MetaNetX MNXR96101

6. MAR05135, EC 6.1.1.16
   ATP + cysteine + tRNA(cys) -> AMP + L-cysteinyl-tRNA(cys) + PPi  (cytosol)
   Genes: CARS1
   KEGG R03650; MetaNetX MNXR97018

7. MAR05136, EC 6.1.1.18
   ATP + glutamine + tRNA(gln) -> AMP + L-glutaminyl-tRNA(gln) + PPi  (cytosol)
   Genes: QARS1
   KEGG R03652; MetaNetX MNXR100257

8. MAR05137, EC 6.1.1.17
   ATP + glutamate + tRNA(glu) -> AMP + L-glutamyl-tRNA(glu) + PPi  (cytosol)
   Genes: EPRS1
   KEGG R05578; MetaNetX MNXR100295

9. MAR05138, EC 6.1.1.14
   ATP + glycine + tRNA(gly) -> AMP + glycyl-tRNA(gly) + PPi  (cytosol)
   Genes: GARS1
   Rhea 16014, 16013; KEGG R03654; MetaNetX MNXR100365

10. MAR05139, EC 6.1.1.21
   ATP + histidine + tRNA(his) -> AMP + L-histidyl-tRNA(his) + PPi  (cytosol)
   Genes: HARS1
   KEGG R03655; MetaNetX MNXR100643

11. MAR05140, EC 6.1.1.5
   ATP + isoleucine + tRNA(ile) -> AMP + L-isoleucyl-tRNA(ile) + PPi  (cytosol)
   Genes: IARS1
   KEGG R03656; MetaNetX MNXR100820

12. MAR05141, EC 6.1.1.4
   ATP + leucine + tRNA(leu) -> AMP + L-leucyl-tRNA(leu) + PPi  (cytosol)
   Genes: LARS1
   KEGG R03657; MetaNetX MNXR101053

13. MAR05142, EC 6.1.1.6
   ATP + lysine + tRNA(lys) -> AMP + L-lysyl-tRNA(lys) + PPi  (cytosol)
   Genes: KARS1
   KEGG R03658; MetaNetX MNXR101264

14. MAR05143, EC 6.1.1.10
   ATP + methionine + tRNA(met) -> AMP + L-methionyl-tRNA(met) + PPi  (cytosol)
   Genes: MARS1
   KEGG R03659; MetaNetX MNXR101488

15. MAR05145, EC 6.1.1.20
   ATP + phenylalanine + tRNA(phe) -> AMP + L-phenylalanyl-tRNA(phe) + PPi  (cytosol)
   Genes: FARSB and FARSA
   KEGG R03660; MetaNetX MNXR102634

16. MAR05146, EC 6.1.1.15
   ATP + proline + tRNA(pro) -> AMP + L-prolyl-tRNA(pro) + PPi  (cytosol)
   Genes: EPRS1
   KEGG R03661; MetaNetX MNXR103208

17. MAR05147, EC 6.1.1.11
   ATP + serine + tRNA(ser) -> AMP + L-seryl-tRNA(ser) + PPi  (cytosol)
   Genes: SARS1
   KEGG R03662; MetaNetX MNXR104350

18. MAR05148, EC 6.1.1.3
   ATP + threonine + tRNA(thr) -> AMP + L-threonyl-tRNA(thr) + PPi  (cytosol)
   Genes: TARS1
   KEGG R03663; MetaNetX MNXR104848

19. MAR05149, EC 6.1.1.2
   ATP + tRNA(trp) + tryptophan -> AMP + L-tryptophanyl-tRNA(trp) + PPi  (cytosol)
   Genes: WARS1
   KEGG R03664; MetaNetX MNXR104948

20. MAR05150, EC 6.1.1.9
   ATP + tRNA(val) + valine -> AMP + L-valyl-tRNA(val) + PPi  (cytosol)
   Genes: VARS1
   KEGG R03665; MetaNetX MNXR105186

Genes: YARS1, AARS1, RARS1, NARS1, DARS1, CARS1, QARS1, EPRS1, GARS1, HARS1, IARS1, LARS1, KARS1, MARS1, FARSB, FARSA, SARS1, TARS1, WARS1, VARS1